# Cardiolipin Biosynthesis CL(i-14:0/i-14:0/i-13:0/i-15:0) (SMP0062427, PW063379)

Organism: Homo sapiens
Category: Disease

## Summary
Cardiolipin (CL) is an important component of the inner mitochondrial membrane where it constitutes about 20% of the total lipid composition. It is essential for the optimal function of numerous enzymes that are involved in mitochondrial energy metabolism. (Wikipedia) Cardiolipin biosynthesis occurs mainly in the mitochondria, but there also exists an alternative synthesis route for CDP-diacylglycerol that takes place in the endoplasmic reticulum. This second route may supplement this pathway. All membrane-localized enzymes are coloured dark green in the image. First, dihydroxyacetone phosphate (or glycerone phosphate) from glycolysis is used by the cytosolic enzyme glycerol-3-phosphate dehydrogenase [NAD(+)] to synthesize sn-glycerol 3-phosphate. Second, the mitochondrial outer membrane enzyme glycerol-3-phosphate acyltransferase esterifies an acyl-group to the sn-1 position of sn-glycerol 3-phosphate to form 1-acyl-sn-glycerol 3-phosphate (lysophosphatidic acid or LPA). Third, the enzyme 1-acyl-sn-glycerol-3-phosphate acyltransferase converts LPA into phosphatidic acid (PA or 1,2-diacyl-sn-glycerol 3-phosphate) by esterifying an acyl-group to the sn-2 position of the glycerol backbone. PA is then transferred to the inner mitochondrial membrane to continue cardiolipin synthesis. Fourth, magnesium-dependent phosphatidate cytidylyltransferase catalyzes the conversion of PA into CDP-diacylglycerol. Fifth, CDP-diacylglycerol--glycerol-3-phosphate 3-phosphatidyltransferase synthesizes phosphatidylglycerophosphate (PGP). Sixth, phosphatidylglycerophosphatase and protein-tyrosine phosphatase dephosphorylates PGP to form phosphatidylglycerol (PG). Last, cardiolipin synthase catalyzes the synthesis of cardiolipin by transferring a phosphatidyl group from a second CDP-diacylglycerol to PG. It requires a divalent metal cation cofactor. Newly synthesized cardiolipins undergo remodeling, a process carried out by the enzyme tafazzin. A mutated tafazzin gene disrupts this post-synthetic remodeling and causes Barth syndrome (BTHS), an X-linked human disease (PMID: 16973164). BTHS patients seem to lack acyl specificity and consequently, many potential cardiolipin species can exist (PMID: 16226238).

## Proteins
Phosphatidate cytidylyltransferase 2 (CDS2, O95674); Cardiolipin synthase (CRLS1, Q9UJA2); CDP-diacylglycerol--glycerol-3-phosphate 3-phosphatidyltransferase, mitochondrial (PGS1, Q32NB8); Glycerol-3-phosphate acyltransferase 1, mitochondrial (GPAM, Q9HCL2); Glycerol-3-phosphate dehydrogenase [NAD(+)], cytoplasmic (GPD1, P21695); Phosphatidylglycerophosphatase and protein-tyrosine phosphatase 1 (PTPMT1, Q8WUK0); 1-acyl-sn-glycerol-3-phosphate acyltransferase epsilon (AGPAT5, Q9NUQ2)

## Metabolites
CDP-DG(i-13:0/i-15:0); CDP-DG(i-14:0/i-14:0); CL(i-14:0/i-14:0/i-13:0/i-15:0); Coenzyme A; Cytidine monophosphate; Cytidine triphosphate; Dihydroxyacetone phosphate; Glycerol 3-phosphate; Hydrogen Ion; Isotetradecanoyl-CoA; LPA(i-14:0/0:0); NAD; NADH; PA(i-14:0/i-14:0); PG(i-14:0/i-14:0); PGP(i-14:0/i-14:0); Phosphate; Pyrophosphate; Water

## Steps
1. NADH + Dihydroxyacetone phosphate + Hydrogen Ion => NAD + Glycerol 3-phosphate; enzyme: Glycerol-3-phosphate dehydrogenase [NAD(+)], cytoplasmic (GPD1)
2. Isotetradecanoyl-CoA + Glycerol 3-phosphate => Coenzyme A + LPA(i-14:0/0:0); enzyme: Glycerol-3-phosphate acyltransferase 1, mitochondrial (GPAM)
3. LPA(i-14:0/0:0) + Isotetradecanoyl-CoA => Coenzyme A + PA(i-14:0/i-14:0); enzyme: 1-acyl-sn-glycerol-3-phosphate acyltransferase epsilon (AGPAT5)
4. PA(i-14:0/i-14:0) + Cytidine triphosphate => CDP-DG(i-14:0/i-14:0) + Pyrophosphate; enzyme: Phosphatidate cytidylyltransferase 2 (CDS2); EC 2.7.7.41
5. CDP-DG(i-14:0/i-14:0) + Glycerol 3-phosphate => Cytidine monophosphate + PGP(i-14:0/i-14:0); enzyme: CDP-diacylglycerol--glycerol-3-phosphate 3-phosphatidyltransferase, mitochondrial (PGS1); EC 2.7.8.5
6. PGP(i-14:0/i-14:0) + Water => PG(i-14:0/i-14:0) + Phosphate; enzyme: Phosphatidylglycerophosphatase and protein-tyrosine phosphatase 1 (PTPMT1)
7. PG(i-14:0/i-14:0) + CDP-DG(i-13:0/i-15:0) => Cytidine monophosphate + CL(i-14:0/i-14:0/i-13:0/i-15:0); enzyme: Cardiolipin synthase (CRLS1)

## Linked pathways
Glycolysis via Dihydroxyacetone phosphate

## References
PMID 16678169, PMID 21173190, PMID 22409430, PMID 18238778, PMID 16460752, PMID 24549054, PMID 7772607, PMID 14702039, PMID 17974005